A KEGG organism pathway
Organism: Streptococcus suis D9 (serotype 7) (Prokaryotes > Bacteria > Bacilli > Streptococcus)
Derived from the reference map by orthology, which does not show that the pathway is active here.

Reaction sequence 1
Step 1: 5-Phospho-alpha-D-ribose 1-diphosphate + L-Glutamine => 5-Phosphoribosylamine. 5-Phosphoribosylamine + Diphosphate + L-Glutamate <=> L-Glutamine + 5-Phospho-alpha-D-ribose 1-diphosphate + H2O (R01072, EC 2.4.2.14). Catalysed by amidophosphoribosyltransferase: purF (SSUD9_0030).
Step 2: 5-Phosphoribosylamine => 5'-Phosphoribosylglycinamide. ATP + 5-Phosphoribosylamine + Glycine <=> ADP + Orthophosphate + 5'-Phosphoribosylglycinamide (R04144, EC 6.3.4.13). Catalysed by phosphoribosylamine---glycine ligase: purD (SSUD9_0038).
Step 3: 5'-Phosphoribosylglycinamide => 5'-Phosphoribosyl-N-formylglycinamide. 10-Formyltetrahydrofolate + 5'-Phosphoribosylglycinamide <=> Tetrahydrofolate + 5'-Phosphoribosyl-N-formylglycinamide (R04325, EC 2.1.2.2). Catalysed by phosphoribosylglycinamide formyltransferase 1: purN (SSUD9_0032).
Step 4: 5'-Phosphoribosyl-N-formylglycinamide => 2-(Formamido)-N1-(5'-phosphoribosyl)acetamidine. ATP + 5'-Phosphoribosyl-N-formylglycinamide + L-Glutamine + H2O <=> ADP + Orthophosphate + 2-(Formamido)-N1-(5'-phosphoribosyl)acetamidine + L-Glutamate (R04463, EC 6.3.5.3). Catalysed by phosphoribosylformylglycinamidine synthase: SSUD9_0029.
Step 5: 2-(Formamido)-N1-(5'-phosphoribosyl)acetamidine => Aminoimidazole ribotide. ATP + 2-(Formamido)-N1-(5'-phosphoribosyl)acetamidine <=> ADP + Orthophosphate + Aminoimidazole ribotide (R04208, EC 6.3.3.1). Catalysed by phosphoribosylformylglycinamidine cyclo-ligase: SSUD9_0031.
Step 6: Aminoimidazole ribotide => 5-Carboxyamino-1-(5-phospho-D-ribosyl)imidazole. ATP + Aminoimidazole ribotide + HCO3- <=> ADP + Orthophosphate + 5-Carboxyamino-1-(5-phospho-D-ribosyl)imidazole (R07404, EC 6.3.4.18). Catalysed by 5-(carboxyamino)imidazole ribonucleotide synthase: purK (SSUD9_0040).
Step 7: 5-Carboxyamino-1-(5-phospho-D-ribosyl)imidazole <=> 1-(5-Phospho-D-ribosyl)-5-amino-4-imidazolecarboxylate (R07405, EC 5.4.99.18). Catalysed by 5-(carboxyamino)imidazole ribonucleotide mutase: purE (SSUD9_0039).
Step 8: 1-(5-Phospho-D-ribosyl)-5-amino-4-imidazolecarboxylate <=> 1-(5'-Phosphoribosyl)-5-amino-4-(N-succinocarboxamide)-imidazole. ATP + 1-(5-Phospho-D-ribosyl)-5-amino-4-imidazolecarboxylate + L-Aspartate <=> ADP + Orthophosphate + 1-(5'-Phosphoribosyl)-5-amino-4-(N-succinocarboxamide)-imidazole (R04591, EC 6.3.2.6). Catalysed by phosphoribosylaminoimidazole-succinocarboxamide synthase: purC (SSUD9_0028).
Step 9: 1-(5'-Phosphoribosyl)-5-amino-4-(N-succinocarboxamide)-imidazole <=> 1-(5'-Phosphoribosyl)-5-amino-4-imidazolecarboxamide. 1-(5'-Phosphoribosyl)-5-amino-4-(N-succinocarboxamide)-imidazole <=> Fumarate + 1-(5'-Phosphoribosyl)-5-amino-4-imidazolecarboxamide (R04559, EC 4.3.2.2). Catalysed by adenylosuccinate lyase: purB (SSUD9_0042).
Step 10: 1-(5'-Phosphoribosyl)-5-amino-4-imidazolecarboxamide => 1-(5'-Phosphoribosyl)-5-formamido-4-imidazolecarboxamide. 10-Formyltetrahydrofolate + 1-(5'-Phosphoribosyl)-5-amino-4-imidazolecarboxamide <=> Tetrahydrofolate + 1-(5'-Phosphoribosyl)-5-formamido-4-imidazolecarboxamide (R04560, EC 2.1.2.3). Catalysed by phosphoribosylaminoimidazolecarboxamide formyltransferase / IMP cyclohydrolase: purH (SSUD9_0033).
Step 11: 1-(5'-Phosphoribosyl)-5-formamido-4-imidazolecarboxamide <=> IMP. IMP + H2O <=> 1-(5'-Phosphoribosyl)-5-formamido-4-imidazolecarboxamide (R01127, EC 3.5.4.10). Catalysed by phosphoribosylaminoimidazolecarboxamide formyltransferase / IMP cyclohydrolase: purH.

Reaction sequence 2
Step 1: IMP => Xanthosine 5'-phosphate. IMP + NAD+ + H2O <=> Xanthosine 5'-phosphate + NADH + H+ (R01130, EC 1.1.1.205). Catalysed by IMP dehydrogenase: SSUD9_2192.
Step 2: Xanthosine 5'-phosphate => GMP. ATP + Xanthosine 5'-phosphate + Ammonia <=> AMP + Diphosphate + GMP (R01230, EC 6.3.5.2). Catalysed by GMP synthase (glutamine-hydrolysing): guaA (SSUD9_1008). Alternatively: ATP + Xanthosine 5'-phosphate + L-Glutamine + H2O <=> AMP + Diphosphate + GMP + L-Glutamate (R01231, EC 6.3.5.2). Catalysed by GMP synthase (glutamine-hydrolysing): guaA.
Step 3: GMP <=> GDP. ATP + GMP <=> ADP + GDP (R00332, EC 2.7.4.8). Catalysed by guanylate kinase: gmk (SSUD9_0440).
Step 4: GDP <=> GTP. ATP + GDP <=> ADP + GTP (R00330, EC 2.7.4.6). Catalysed by nucleoside-diphosphate kinase: ndk (SSUD9_0988).

Reaction sequence 3
Step 1: IMP => N6-(1,2-Dicarboxyethyl)-AMP. GTP + IMP + L-Aspartate <=> GDP + Orthophosphate + N6-(1,2-Dicarboxyethyl)-AMP (R01135, EC 6.3.4.4). Catalysed by adenylosuccinate synthase: SSUD9_1985.
Step 2: N6-(1,2-Dicarboxyethyl)-AMP => AMP. N6-(1,2-Dicarboxyethyl)-AMP <=> Fumarate + AMP (R01083, EC 4.3.2.2). Catalysed by adenylosuccinate lyase: purB.
Step 3: AMP <=> ADP. ATP + AMP <=> 2 ADP (R00127, EC 2.7.4.3). Catalysed by adenylate kinase: adk (SSUD9_0099).
Step 4: ADP <=> ATP. ATP + NDP <=> ADP + Nucleoside triphosphate (R00331, EC 2.7.4.6). Catalysed by nucleoside-diphosphate kinase: ndk.

Reaction sequence 4
Step 1: ADP => dADP. dADP + Thioredoxin disulfide + H2O <=> Thioredoxin + ADP (R02017, EC 1.17.4.1). Catalysed by ribonucleoside-diphosphate reductase alpha chain: SSUD9_1365; ribonucleoside-diphosphate reductase beta chain: nrdF (SSUD9_1366).
Step 2: dADP <=> dATP. ATP + dADP <=> ADP + dATP (R01137, EC 2.7.4.6). Catalysed by nucleoside-diphosphate kinase: ndk.
Step 3: New starting compound: GDP => dGDP. dGDP + Thioredoxin disulfide + H2O <=> GDP + Thioredoxin (R02019, EC 1.17.4.1). Catalysed by ribonucleoside-diphosphate reductase alpha chain: SSUD9_1365; ribonucleoside-diphosphate reductase beta chain: nrdF.
Step 4: dGDP <=> dGTP. ATP + dGDP <=> ADP + dGTP (R01857, EC 2.7.4.6). Catalysed by nucleoside-diphosphate kinase: ndk.
Step 5: New starting compound: CDP => dCDP. dCDP + Thioredoxin disulfide + H2O <=> Thioredoxin + CDP (R02024, EC 1.17.4.1). Catalysed by ribonucleoside-diphosphate reductase alpha chain: SSUD9_1365; ribonucleoside-diphosphate reductase beta chain: nrdF.
Step 6: dCDP => dCTP. ATP + dCDP <=> ADP + dCTP (R02326, EC 2.7.4.6). Catalysed by nucleoside-diphosphate kinase: ndk.
Step 7: New starting compound: UDP => dUDP. dUDP + Thioredoxin disulfide + H2O <=> Thioredoxin + UDP (R02018, EC 1.17.4.1). Catalysed by ribonucleoside-diphosphate reductase alpha chain: SSUD9_1365; ribonucleoside-diphosphate reductase beta chain: nrdF.
Step 8: dUDP => dUTP. ATP + dUDP <=> ADP + dUTP (R02331, EC 2.7.4.6). Catalysed by nucleoside-diphosphate kinase: ndk.

Reaction sequence 5 (genes listed for only part of it)
Step 1: AMP => IMP. Reaction R00181. No gene is listed for this step.
Step 2: IMP => Inosine. IMP + H2O <=> Inosine + Orthophosphate (R01126, EC 3.1.3.5). Catalysed by 2',3'-cyclic-nucleotide 2'-phosphodiesterase / 3'-nucleotidase / 5'-nucleotidase: sntC (SSUD9_1147); 5'-nucleotidase / UDP-sugar diphosphatase: SSUD9_2121.
Step 3: From the substrate of step 1: AMP => Adenosine. AMP + H2O <=> Adenosine + Orthophosphate (R00183, EC 3.1.3.5). Catalysed by 2',3'-cyclic-nucleotide 2'-phosphodiesterase / 3'-nucleotidase / 5'-nucleotidase: sntC; 5'-nucleotidase / UDP-sugar diphosphatase: SSUD9_2121.
Step 4: Adenosine => Inosine. Adenosine + H2O <=> Inosine + Ammonia (R01560, EC 3.5.4.4). Catalysed by adenosine deaminase: SSUD9_1435.
Step 5: Inosine <=> Hypoxanthine. Inosine + Orthophosphate <=> Hypoxanthine + alpha-D-Ribose 1-phosphate (R01863, EC 2.4.2.1). Catalysed by purine-nucleoside phosphorylase: SSUD9_1457; purine-nucleoside phosphorylase: deoD (SSUD9_1456).
Step 6: Hypoxanthine => Xanthine. Reaction R01768 or R01769. No gene is listed for this step.
Step 7: Xanthine => Urate. Reaction R02103 or R02107. No gene is listed for this step.

Reaction sequence 6 (genes listed for only part of it)
Step 1: GMP => Guanosine. GMP + H2O <=> Guanosine + Orthophosphate (R01227, EC 3.1.3.5). Catalysed by 2',3'-cyclic-nucleotide 2'-phosphodiesterase / 3'-nucleotidase / 5'-nucleotidase: sntC; 5'-nucleotidase / UDP-sugar diphosphatase: SSUD9_2121.
Step 2: Guanosine <=> Guanine. Guanosine + Orthophosphate <=> Guanine + alpha-D-Ribose 1-phosphate (R02147, EC 2.4.2.1). Catalysed by purine-nucleoside phosphorylase: SSUD9_1457; purine-nucleoside phosphorylase: deoD.
Step 3: Guanine => Xanthine. Reaction R01676. No gene is listed for this step.
Step 4: Xanthine => Urate. Reaction R02103 or R02107. No gene is listed for this step.

Further reactions
D-Ribose 5-phosphate => 5-Phospho-alpha-D-ribose 1-diphosphate. ATP + D-Ribose 5-phosphate <=> AMP + 5-Phospho-alpha-D-ribose 1-diphosphate (R01049, EC 2.7.6.1). Catalysed by ribose-phosphate pyrophosphokinase: SSUD9_0023, SSUD9_1241.
1-(5'-Phosphoribosyl)-5-amino-4-imidazolecarboxamide <=> 5-Amino-4-imidazolecarboxyamide. 1-(5'-Phosphoribosyl)-5-amino-4-imidazolecarboxamide + Diphosphate <=> 5-Amino-4-imidazolecarboxyamide + 5-Phospho-alpha-D-ribose 1-diphosphate (R04378, EC 2.4.2.7). Catalysed by adenine phosphoribosyltransferase: SSUD9_0685.
Hypoxanthine => IMP. IMP + Diphosphate <=> Hypoxanthine + 5-Phospho-alpha-D-ribose 1-diphosphate (R01132, EC 2.4.2.8). Catalysed by hypoxanthine phosphoribosyltransferase: hpt (SSUD9_0014).
Adenine <=> Deoxyadenosine. Deoxyadenosine + Orthophosphate <=> Adenine + 2-Deoxy-D-ribose 1-phosphate (R02557, EC 2.4.2.1). Catalysed by purine-nucleoside phosphorylase: SSUD9_1457; purine-nucleoside phosphorylase: deoD.
dAMP <=> dADP. ATP + dAMP <=> ADP + dADP (R01547, EC 2.7.4.3). Catalysed by adenylate kinase: adk.
dAMP <=> Deoxyadenosine. dAMP + H2O <=> Deoxyadenosine + Orthophosphate (R02088, EC 3.1.3.5). Catalysed by 2',3'-cyclic-nucleotide 2'-phosphodiesterase / 3'-nucleotidase / 5'-nucleotidase: sntC; 5'-nucleotidase / UDP-sugar diphosphatase: SSUD9_2121.
Deoxyadenosine => Deoxyinosine. Deoxyadenosine + H2O <=> Deoxyinosine + Ammonia (R02556, EC 3.5.4.4). Catalysed by adenosine deaminase: SSUD9_1435.
Deoxyinosine <=> Hypoxanthine. Deoxyinosine + Orthophosphate <=> Hypoxanthine + 2-Deoxy-D-ribose 1-phosphate (R02748, EC 2.4.2.1). Catalysed by purine-nucleoside phosphorylase: SSUD9_1457; purine-nucleoside phosphorylase: deoD.
AMP <=> Adenine. AMP + Diphosphate <=> Adenine + 5-Phospho-alpha-D-ribose 1-diphosphate (R00190, EC 2.4.2.7). Catalysed by adenine phosphoribosyltransferase: SSUD9_0685.
Adenosine <=> Adenine. Adenosine + Orthophosphate <=> Adenine + alpha-D-Ribose 1-phosphate (R01561, EC 2.4.2.1). Catalysed by purine-nucleoside phosphorylase: SSUD9_1457; purine-nucleoside phosphorylase: deoD.
Xanthine => Xanthosine 5'-phosphate. Xanthosine 5'-phosphate + Diphosphate <=> Xanthine + 5-Phospho-alpha-D-ribose 1-diphosphate (R02142, EC 2.4.2.8). Catalysed by hypoxanthine phosphoribosyltransferase: hpt.
Xanthosine 5'-phosphate => Xanthosine. Xanthosine 5'-phosphate + H2O <=> Xanthosine + Orthophosphate (R02719, EC 3.1.3.5). Catalysed by 2',3'-cyclic-nucleotide 2'-phosphodiesterase / 3'-nucleotidase / 5'-nucleotidase: sntC; 5'-nucleotidase / UDP-sugar diphosphatase: SSUD9_2121.
Xanthosine <=> Xanthine. Xanthosine + Orthophosphate <=> Xanthine + alpha-D-Ribose 1-phosphate (R02297, EC 2.4.2.1). Catalysed by purine-nucleoside phosphorylase: SSUD9_1457; purine-nucleoside phosphorylase: deoD.
Carbamoyl phosphate => HCO3- + Ammonia. ATP + Ammonia + HCO3- <=> ADP + Carbamoyl phosphate + H2O (R00150, EC 2.7.2.2). Catalysed by carbamate kinase: SSUD9_0791.
P1,P4-Bis(5'-adenosyl)tetraphosphate => ADP. P1,P4-Bis(5'-adenosyl)tetraphosphate + H2O <=> 2 ADP (R00125, EC 3.6.1.41). Catalysed by bis(5'-nucleosyl)-tetraphosphatase (symmetrical): SSUD9_0397.
ATP => dATP. ATP + Formate <=> dATP + CO2 + H2O (R11634, EC 1.1.98.6). Catalysed by ribonucleoside-triphosphate reductase (formate): nrdD (SSUD9_2123).
GMP => IMP. IMP + Ammonia + NADP+ <=> GMP + NADPH + H+ (R01134, EC 1.7.1.7). Catalysed by GMP reductase: SSUD9_0966.
Guanine => GMP. GMP + Diphosphate <=> Guanine + 5-Phospho-alpha-D-ribose 1-diphosphate (R01229, EC 2.4.2.8). Catalysed by hypoxanthine phosphoribosyltransferase: hpt.
dGTP => dGMP. dGTP + H2O <=> dGMP + Diphosphate (R01855, EC 3.6.1.-). Catalysed by XTP/dITP diphosphohydrolase: SSUD9_1714.
dGMP <=> Deoxyguanosine. dGMP + H2O <=> Deoxyguanosine + Orthophosphate (R01968, EC 3.1.3.5). Catalysed by 2',3'-cyclic-nucleotide 2'-phosphodiesterase / 3'-nucleotidase / 5'-nucleotidase: sntC; 5'-nucleotidase / UDP-sugar diphosphatase: SSUD9_2121.
dGMP <=> dGDP. ATP + dGMP <=> ADP + dGDP (R02090, EC 2.7.4.8). Catalysed by guanylate kinase: gmk.
N6-Succino-2-amino-2'-deoxyadenylate => dZMP. N6-Succino-2-amino-2'-deoxyadenylate <=> dZMP + Fumarate (R12851, EC 4.3.2.2). Catalysed by adenylosuccinate lyase: purB.
dZMP => dZDP. dZMP + ATP <=> dZDP + ADP (R12852, EC 2.7.4.8). Catalysed by guanylate kinase: gmk.
dZDP => dZTP. dZDP + ATP <=> dZTP + ADP (R12853, EC 2.7.4.6). Catalysed by nucleoside-diphosphate kinase: ndk.
Deoxyguanosine <=> Guanine. Deoxyguanosine + Orthophosphate <=> Guanine + 2-Deoxy-D-ribose 1-phosphate (R01969, EC 2.4.2.1). Catalysed by purine-nucleoside phosphorylase: SSUD9_1457; purine-nucleoside phosphorylase: deoD.
GTP => Guanosine 3'-diphosphate 5'-triphosphate. ATP + GTP <=> AMP + Guanosine 3'-diphosphate 5'-triphosphate (R00429, EC 2.7.6.5). Catalysed by GTP diphosphokinase / guanosine-3',5'-bis(diphosphate) 3'-diphosphatase: SSUD9_2107; GTP pyrophosphokinase: SSUD9_1239.
Guanosine 3',5'-bis(diphosphate) <=> GDP. Guanosine 3',5'-bis(diphosphate) + H2O <=> GDP + Diphosphate (R00336, EC 3.1.7.2). Catalysed by GTP diphosphokinase / guanosine-3',5'-bis(diphosphate) 3'-diphosphatase: SSUD9_2107.
GTP => dGTP. GTP + Formate <=> dGTP + CO2 + H2O (R11633, EC 1.1.98.6). Catalysed by ribonucleoside-triphosphate reductase (formate): nrdD.
IDP <=> ITP. ATP + IDP <=> ADP + ITP (R00722, EC 2.7.4.6). Catalysed by nucleoside-diphosphate kinase: ndk.
ITP => IMP. ITP + H2O <=> IMP + Diphosphate (R00720, EC 3.6.1.66). Catalysed by XTP/dITP diphosphohydrolase: SSUD9_1714.
ADP-ribose => D-Ribose 5-phosphate. ADP-ribose + H2O <=> AMP + D-Ribose 5-phosphate (R01054, EC 3.6.1.13, 3.6.1.-). Catalysed by ADP-ribose diphosphatase: SSUD9_1578.
alpha-D-Ribose 1-phosphate <=> D-Ribose 5-phosphate (R01057, EC 5.4.2.2, 5.4.2.7). Catalysed by phosphoglucomutase: SSUD9_0860; phosphopentomutase: deoB (SSUD9_1459).
XTP => Xanthosine 5'-phosphate. XTP + H2O <=> Xanthosine 5'-phosphate + Diphosphate (R02720, EC 3.6.1.66). Catalysed by XTP/dITP diphosphohydrolase: SSUD9_1714.
dIDP <=> dITP. ATP + dIDP <=> ADP + dITP (R03530, EC 2.7.4.6). Catalysed by nucleoside-diphosphate kinase: ndk.
dITP => 2'-Deoxyinosine 5'-phosphate. dITP + H2O <=> 2'-Deoxyinosine 5'-phosphate + Diphosphate (R03531, EC 3.6.1.66). Catalysed by XTP/dITP diphosphohydrolase: SSUD9_1714.
2',3'-Cyclic AMP => 3'-AMP. 2',3'-Cyclic AMP + H2O <=> 3'-AMP (R03537, EC 3.1.4.16). Catalysed by 2',3'-cyclic-nucleotide 2'-phosphodiesterase / 3'-nucleotidase: cpdB (SSUD9_2108); 2',3'-cyclic-nucleotide 2'-phosphodiesterase / 3'-nucleotidase / 5'-nucleotidase: sntC.
3'-AMP => Adenosine. 3'-AMP + H2O <=> Adenosine + Orthophosphate (R01562, EC 3.1.3.6). Catalysed by 2',3'-cyclic-nucleotide 2'-phosphodiesterase / 3'-nucleotidase: cpdB; 2',3'-cyclic-nucleotide 2'-phosphodiesterase / 3'-nucleotidase / 5'-nucleotidase: sntC.
2',3'-Cyclic GMP => Guanosine 3'-phosphate. 2',3'-Cyclic GMP + H2O <=> Guanosine 3'-phosphate (R05135, EC 3.1.4.16). Catalysed by 2',3'-cyclic-nucleotide 2'-phosphodiesterase / 3'-nucleotidase: cpdB; 2',3'-cyclic-nucleotide 2'-phosphodiesterase / 3'-nucleotidase / 5'-nucleotidase: sntC.
Guanosine 3'-phosphate => Guanosine. Guanosine 3'-phosphate + H2O <=> Guanosine + Orthophosphate (R02148, EC 3.1.3.6). Catalysed by 2',3'-cyclic-nucleotide 2'-phosphodiesterase / 3'-nucleotidase: cpdB; 2',3'-cyclic-nucleotide 2'-phosphodiesterase / 3'-nucleotidase / 5'-nucleotidase: sntC.

Name of this pathway: Purine metabolism - Streptococcus suis D9 (serotype 7)
KEGG pathway ssq00230
Class: Metabolism > Nucleotide metabolism

Modules complete in this genome
De novo purine biosynthesis, PRPP + glutamine => IMP (M00048)
Adenine ribonucleotide biosynthesis, IMP => ADP,ATP (M00049)
Guanine ribonucleotide biosynthesis, IMP => GDP,GTP (M00050)
Deoxyribonucleotide biosynthesis, ADP/GDP/CDP/UDP => dATP/dGTP/dCTP/dUTP (M00053)
PRPP biosynthesis, ribose-5P => PRPP (M00005)
